Anaerofustis stercorihominis DSM 17244 (cgj-tang/MAMBO_MCMC_run): Peptide metabolism
Organism: Anaerofustis stercorihominis DSM 17244
15 reactions and 1 gene.
The model file names no subsystems; reactions are grouped by the subsystem or pathway that their identifiers have in BiGG, VMH, KEGG or MetaCyc, so a group may be only a fragment of its pathway.

reaction | equation | compartment | EC | gene rule | PMID
ALAASP1c: Hydrolysis of L-alanyl-L-aspartate | L-alanyl-L-aspartate + H2O <=> L-alanine + L-aspartate(1-) | cytosol | 3.4.11.23 | 6666666.58838.peg.1965 | -
ALAGLN1c: Hydrolysis of L-alanyl-L-glutamine | L-alanyl-L-glutamine + H2O <=> L-alanine + L-glutamine | cytosol | 3.4.11.23 | 6666666.58838.peg.1965 | -
ALAGLU1c: Hydrolysis of L-alanyl-L-glutamate | L-alanyl-L-glutamate + H2O <=> L-alanine + L-glutamate(1-) | cytosol | 3.4.11.23 | 6666666.58838.peg.1965 | -
ALAGLY1c: Hydrolysis of L-alanylglycine | L-alanylglycine + H2O <=> L-alanine + Glycine | cytosol | 3.4.11.23 | 6666666.58838.peg.1965 | -
ALAHIS1c: Hydrolysis of L-alanyl-L-histidine | L-alanyl-L-histidine + H2O <=> L-alanine + L-histidine | cytosol | 3.4.11.23 | 6666666.58838.peg.1965 | -
ALALEU1c: Hydrolysis of L-alanyl-L-leucine | L-alanyl-L-leucine + H2O <=> L-alanine + L-leucine | cytosol | 3.4.11.23 | 6666666.58838.peg.1965 | -
ALATHR1c: Hydrolysis of L-alanyl-L-threonine | L-alanyl-L-threonine + H2O <=> L-alanine + L-threonine | cytosol | 3.4.11.23 | 6666666.58838.peg.1965 | -
METALA1c: Hydrolysis of L-methionyl-L-alanine | H2O + L-methionyl-L-alanine <=> L-alanine + L-methionine | cytosol | 3.4.11.23 | 6666666.58838.peg.1965 | -
GLYMET1c: Hydrolysis of Glycyl-L-methionine | Glycyl-L-methionine + H2O <=> Glycine + L-methionine | cytosol | 3.4.11.23 | 6666666.58838.peg.1965 | -
GLYASN1c: Hydrolysis of Glycyl-L-asparagine | Glycyl-L-asparagine + H2O <=> L-asparagine + Glycine | cytosol | 3.4.11.23 | 6666666.58838.peg.1965 | -
GLYASP1c: Hydrolysis of Glycyl-L-aspartate | Glycyl-L-aspartate + H2O <=> L-aspartate(1-) + Glycine | cytosol | 3.4.11.23 | 6666666.58838.peg.1965 | -
GLYGLN1c: Hydrolysis of Glycyl-L-glutamine | Glycyl-L-glutamine + H2O <=> L-glutamine + Glycine | cytosol | 3.4.11.23 | 6666666.58838.peg.1965 | -
GLYGLU1c: Hydrolysis of Glycyl-L-glutamate | Glycyl-L-glutamate + H2O <=> L-glutamate(1-) + Glycine | cytosol | 3.4.11.23 | 6666666.58838.peg.1965 | -
GLYTYR1c: Hydrolysis of Glycyl-L-tyrosine | Glycyl-L-tyrosine + H2O <=> Glycine + L-tyrosine | cytosol | 3.4.11.23 | 6666666.58838.peg.1965 | -
AMPTASEGC: Gly-Cys aminopeptidase | Gly-Cys + H2O => L-cysteine + Glycine | cytosol | - | 6666666.58838.peg.1965 | -